Naphthalene degradation in Ruminiclostridium papyrosolvens DSM 2782
Subsystem of Ruminiclostridium_3 (cgj-tang/MAMBO_MCMC_run), a genome-scale metabolic model of Ruminiclostridium papyrosolvens DSM 2782. It holds 8 reactions and 7 genes.
The model file names no subsystems; reactions are grouped by the subsystem or pathway that their identifiers have in BiGG, VMH, KEGG or MetaCyc, so a group may be only a fragment of its pathway.

1. rxn04723 (rxn04723_c0), EC 1.2.1.-
   H2O + NAD + 3-Methylsalicylaldehyde ⇌ NADH + 2 H+ + 3-Methylsalicylate  (cytosol_0)
   Genes: fig|588581.3.peg.59

2. rxn04712 (rxn04712_c0), EC 4.1.99.-
   Fumarate + 2-Methylnaphthalene → Naphthyl-2-methyl-succinic acid  (cytosol_0)
   Genes: fig|588581.3.peg.787

3. 2 naphthylmethanol NAD oxidoreductase (rxn04736_c0), EC 1.1.1.1
   NAD + (2-Naphthyl)methanol ⇌ NADH + H+ + 2-Naphthaldehyde  (cytosol_0)
   Genes: (fig|588581.3.peg.2969) or (fig|588581.3.peg.1365) or (fig|588581.3.peg.2970) or (fig|588581.3.peg.1025) or (fig|588581.3.peg.130)

4. rxn04737 (rxn04737_c0), EC 1.2.1.-
   H2O + NAD + 2-Naphthaldehyde ⇌ NADH + 2 H+ + 2-Naphthoic acid  (cytosol_0)
   Genes: fig|588581.3.peg.59

5. salicylaldehyde:NAD+ oxidoreductase (rxn02107_c0), EC 1.2.1.-, 1.2.1.65
   H2O + NAD + Salicylaldehyde ⇌ NADH + 2 H+ + SALC  (cytosol_0)
   Genes: fig|588581.3.peg.59

6. 1 hydroxymethylnaphthalene NAD oxidoreductase (rxn04726_c0), EC 1.1.1.1
   NAD + 1-Naphthalenemethanol ⇌ NADH + H+ + 1-Naphthaldehyde  (cytosol_0)
   Genes: (fig|588581.3.peg.2970) or (fig|588581.3.peg.1365) or (fig|588581.3.peg.130) or (fig|588581.3.peg.1025) or (fig|588581.3.peg.2969)

7. rxn04727 (rxn04727_c0), EC 1.2.1.-
   H2O + NAD + 1-Naphthaldehyde ⇌ NADH + 2 H+ + 1-Naphthoic acid  (cytosol_0)
   Genes: fig|588581.3.peg.59

8. rxn04744 (rxn04744_c0), EC 1.2.1.-
   H2O + NAD + 4-Hydroxymethylsalicylaldehyde ⇌ NADH + 2 H+ + 4-Hydroxymethylsalicylate  (cytosol_0)
   Genes: fig|588581.3.peg.59